Biotin metabolism - Cereibacter sphaeroides ATCC 17029
KEGG pathway rsh00780
Organism: Cereibacter sphaeroides ATCC 17029 (Prokaryotes > Bacteria > Alphaproteobacteria > Cereibacter)
The steps and any description are KEGG's general ones. This genome's genes are matched to them by orthology.
Class: Metabolism > Metabolism of cofactors and vitamins

Biotin (vitamin H or vitamin B7) is the essential cofactor of biotin-dependent carboxylases, such as pyruvate carboxylase and acetyl-CoA carboxylase. Mammals cannot synthesize biotin, while in bacteria, fungi, and plants it is synthesized from pimelate thioester through different pathways. In E. coli and many organisms, pimelate thioester is derived from malonyl-ACP. The pathway starts with the methylation to malonyl-ACP methyl ester, followed by the fatty acid chain elongation cycle to form pimeloyl-ACP methyl ester, which is then demethylated to form pimeloyl-ACP. Pimeloyl-ACP is converted to biotin through the final four steps in the biotin bicyclic ring assembly, which are conserved among biotin-producing organisms. In B. subtilis, biotin is derived from pimeloyl-ACP formed by oxidative cleavage of long-chain acyl-ACPs. Some bacteria synthesize biotin from pimeloyl-CoA derived from pimelate. Biotin is covalently attached to biotin-dependent carboxylase by biotin protein ligase, also known as holocarboxylase synthase in mammals, to form an active holocarboxylase. After degradation of the biotinylated carboxylase into biocytin, it is further degraded by biotinidase to release free biotin, which is recycled in holocarboxylase synthesis. Biotin is catabolized by beta-oxidation of the valeric acid side chain or oxidation of sulfur in the heterocyclic ring.

## Pimeloyl-ACP biosynthesis, BioC-BioH pathway, malonyl-ACP => pimeloyl-ACP (module M00572, partly present)
(1) Malonyl-[acyl-carrier protein] => Malonyl-[acp] methyl ester. Reaction R09543. No gene is listed for this step.
(2) Malonyl-[acp] methyl ester => 3-Ketoglutaryl-[acp] methyl ester. Malonyl-[acp] methyl ester + Malonyl-[acyl-carrier protein] <=> 3-Ketoglutaryl-[acp] methyl ester + CO2 + Acyl-carrier protein (R10115, EC 2.3.1.179, 2.3.1.41). Catalysed by 3-oxoacyl-[acyl-carrier-protein] synthase I: Rsph17029_3914, Rsph17029_3113; 3-oxoacyl-[acyl-carrier-protein] synthase II: Rsph17029_1126.
(3) 3-Ketoglutaryl-[acp] methyl ester => 3-Hydroxyglutaryl-[acp] methyl ester. 3-Ketoglutaryl-[acp] methyl ester + NADPH + H+ <=> 3-Hydroxyglutaryl-[acp] methyl ester + NADP+ (R10116, EC 1.1.1.100). Catalysed by 3-oxoacyl-[acyl-carrier protein] reductase: Rsph17029_3085, Rsph17029_3790, Rsph17029_1124, Rsph17029_1197, Rsph17029_0186.
(4) 3-Hydroxyglutaryl-[acp] methyl ester => Enoylglutaryl-[acp] methyl ester. 3-Hydroxyglutaryl-[acp] methyl ester <=> Enoylglutaryl-[acp] methyl ester + H2O (R10117, EC 4.2.1.59). Catalysed by 3-hydroxyacyl-[acyl-carrier-protein] dehydratase: Rsph17029_1371.
(5) Enoylglutaryl-[acp] methyl ester => Glutaryl-[acp] methyl ester. Enoylglutaryl-[acp] methyl ester + NADPH + H+ <=> Glutaryl-[acp] methyl ester + NADP+ (R10118, EC 1.3.1.10). Catalysed by enoyl-[acyl-carrier protein] reductase I: Rsph17029_1019, Rsph17029_3913, Rsph17029_2916.
(6) Glutaryl-[acp] methyl ester => 3-Ketopimeloyl-[acp] methyl ester. Glutaryl-[acp] methyl ester + Malonyl-[acyl-carrier protein] <=> 3-Ketopimeloyl-[acp] methyl ester + CO2 + Acyl-carrier protein (R10119, EC 2.3.1.179, 2.3.1.41). Catalysed by 3-oxoacyl-[acyl-carrier-protein] synthase I: Rsph17029_3914, Rsph17029_3113; 3-oxoacyl-[acyl-carrier-protein] synthase II: Rsph17029_1126.
(7) 3-Ketopimeloyl-[acp] methyl ester => 3-Hydroxypimeloyl-[acp] methyl ester. 3-Ketopimeloyl-[acp] methyl ester + NADPH + H+ <=> 3-Hydroxypimeloyl-[acp] methyl ester + NADP+ (R10120, EC 1.1.1.100). Catalysed by 3-oxoacyl-[acyl-carrier protein] reductase: Rsph17029_3085, Rsph17029_3790, Rsph17029_1124, Rsph17029_1197, Rsph17029_0186.
(8) 3-Hydroxypimeloyl-[acp] methyl ester => Enoylpimeloyl-[acp] methyl ester. 3-Hydroxypimeloyl-[acp] methyl ester <=> Enoylpimeloyl-[acp] methyl ester + H2O (R10121, EC 4.2.1.59). Catalysed by 3-hydroxyacyl-[acyl-carrier-protein] dehydratase: Rsph17029_1371.
(9) Enoylpimeloyl-[acp] methyl ester => Pimeloyl-[acyl-carrier protein] methyl ester. Enoylpimeloyl-[acp] methyl ester + NADPH + H+ <=> Pimeloyl-[acyl-carrier protein] methyl ester + NADP+ (R10122, EC 1.3.1.10). Catalysed by enoyl-[acyl-carrier protein] reductase I: Rsph17029_1019, Rsph17029_3913, Rsph17029_2916.
(10) Pimeloyl-[acyl-carrier protein] methyl ester => Pimeloyl-[acyl-carrier protein]. Reaction R09725. No gene is listed for this step.

## Further reactions
Dethiobiotin => Biotin. Dethiobiotin + Sulfur donor + 2 S-Adenosyl-L-methionine + 2 e- + 2 H+ <=> Biotin + 2 L-Methionine + 2 5'-Deoxyadenosine (R01078, EC 2.8.1.6). Catalysed by biotin synthase: Rsph17029_0574.
Biotin => Biotinyl-5'-AMP. ATP + Biotin <=> Diphosphate + Biotinyl-5'-AMP (R01074, EC 6.3.4.15). Catalysed by BirA family transcriptional regulator, biotin operon repressor / biotin---[acetyl-CoA-carboxylase] ligase: Rsph17029_1192.
Biotinyl-5'-AMP => Holo-[carboxylase]. Biotinyl-5'-AMP + Apo-[carboxylase] <=> AMP + Holo-[carboxylase] (R05145, EC 6.3.4.15). Catalysed by BirA family transcriptional regulator, biotin operon repressor / biotin---[acetyl-CoA-carboxylase] ligase: Rsph17029_1192.
Biotin sulfoxide => Biotin. Biotin sulfoxide + NADPH + H+ <=> Biotin + NADP+ + H2O (R10127, EC 1.-.-.-). Catalysed by biotin/methionine sulfoxide reductase: Rsph17029_3648.

## Compounds on the reference map, across all species
L-Lysine; Urea; Biotin; 7,8-Diaminononanoate; Pimeloyl-CoA; 8-Amino-7-oxononanoate; Malonyl-[acyl-carrier protein]; Biotinyl-CoA; Dethiobiotin; Pimelate; Biocytin; Biotinyl-5'-AMP; Holo-[carboxylase]; Malonyl-[acp] methyl ester; Pimeloyl-[acyl-carrier protein]; Pimeloyl-[acyl-carrier protein] methyl ester; 3-Ketoglutaryl-[acp] methyl ester; 3-Hydroxyglutaryl-[acp] methyl ester; Enoylglutaryl-[acp] methyl ester; Glutaryl-[acp] methyl ester; 3-Ketopimeloyl-[acp] methyl ester; 3-Hydroxypimeloyl-[acp] methyl ester; Enoylpimeloyl-[acp] methyl ester; Bisnorbiotin; Tetranorbiotin; Biotin sulfoxide; Biotin sulfone; Long-chain acyl-[acyl-carrier protein]
